4-deoxy-L-threo-hex-4-enopyranuronate degradation in an organism or community that the file does not name
Subsystem of filtered-Reactions.tbl (DriesClose/Validation-PaRMMoSaHN), a genome-scale metabolic model of an organism or community that the file does not name. It holds 3 reactions and 3 genes.

- ATP + 2-keto-3-deoxygluconate -> H+ + ADP + 2-Keto-3-deoxy-6-phosphogluconate in the cytosol. ATP:2-dehydro-3-deoxy-D-gluconate 6-phosphotransferase (EC 2.7.1.178, 2.7.1.45), encoded by BCPNCO_13770.
- NAD + 2-keto-3-deoxygluconate <-> H+ + NADH + 2,5-Diketo-3-deoxy-D-gluconate in the cytosol. 2-Dehydro-3-deoxy-D-gluconate:NAD+ 5-oxidoreductase (EC 1.1.1.127), encoded by BCPNCO_02035 or BCPNCO_13265.
- ATP + 2-keto-3-deoxygluconate -> H+ + ADP + 2-Dehydro-3-deoxy-D-galactonate 6-phosphate in the cytosol. ATP:2-dehydro-3-deoxy-D-gluconate 6-phosphotransferase (EC 2.7.1.178, 2.7.1.45), encoded by BCPNCO_13770.

Genes: BCPNCO_13770, BCPNCO_02035, BCPNCO_13265